A KEGG organism pathway
Organism: Frankia casuarinae (Prokaryotes > Bacteria > Actinomycetota > Frankia) (part 1 of 7)
The steps and any description are KEGG's general ones. This genome's genes are matched to them by orthology.

Reaction sequence 1:
(1) Acetyl-CoA + Oxaloacetate <=> Citrate. Citrate + CoA <=> Acetyl-CoA + H2O + Oxaloacetate (R00351, EC 2.3.3.1). Catalysed by citrate synthase: Francci3_0081, Francci3_0083.
(2) Citrate <=> Isocitrate. Citrate <=> cis-Aconitate + H2O (R01325, EC 4.2.1.3). Catalysed by aconitate hydratase: Francci3_1312. Then: Isocitrate <=> cis-Aconitate + H2O (R01900, EC 4.2.1.3). Catalysed by aconitate hydratase: Francci3_1312. Alternatively: Citrate <=> Isocitrate (R01324, EC 4.2.1.3). Catalysed by aconitate hydratase: Francci3_1312.
(3) Isocitrate <=> 2-Oxoglutarate. Isocitrate + NADP+ <=> Oxalosuccinate + NADPH + H+ (R01899, EC 1.1.1.42). Catalysed by isocitrate dehydrogenase: Francci3_2203. Then: Oxalosuccinate <=> 2-Oxoglutarate + CO2 (R00268, EC 1.1.1.42). Catalysed by isocitrate dehydrogenase: Francci3_2203. Alternatively: Isocitrate + NADP+ <=> 2-Oxoglutarate + CO2 + NADPH + H+ (R00267, EC 1.1.1.42). Catalysed by isocitrate dehydrogenase: Francci3_2203.
(4) 2-Oxoglutarate + Enzyme N6-(lipoyl)lysine => [Dihydrolipoyllysine-residue succinyltransferase] S-succinyldihydrolipoyllysine. 2-Oxoglutarate + Thiamin diphosphate <=> 3-Carboxy-1-hydroxypropyl-ThPP + CO2 (R00621, EC 1.2.4.2). Catalysed by multifunctional 2-oxoglutarate metabolism enzyme: Francci3_3748. Then: 3-Carboxy-1-hydroxypropyl-ThPP + Enzyme N6-(lipoyl)lysine <=> [Dihydrolipoyllysine-residue succinyltransferase] S-succinyldihydrolipoyllysine + Thiamin diphosphate (R03316, EC 1.2.4.2). Catalysed by multifunctional 2-oxoglutarate metabolism enzyme: Francci3_3748. Alternatively: 2-Oxoglutarate + Enzyme N6-(lipoyl)lysine <=> [Dihydrolipoyllysine-residue succinyltransferase] S-succinyldihydrolipoyllysine + CO2 (R01700, EC 1.2.4.2). Catalysed by multifunctional 2-oxoglutarate metabolism enzyme: Francci3_3748.
(5) [Dihydrolipoyllysine-residue succinyltransferase] S-succinyldihydrolipoyllysine => Succinyl-CoA + Enzyme N6-(dihydrolipoyl)lysine. Succinyl-CoA + Enzyme N6-(dihydrolipoyl)lysine <=> CoA + [Dihydrolipoyllysine-residue succinyltransferase] S-succinyldihydrolipoyllysine (R02570, EC 2.3.1.61). Catalysed by multifunctional 2-oxoglutarate metabolism enzyme: Francci3_3748.
(6) Enzyme N6-(dihydrolipoyl)lysine <=> Enzyme N6-(lipoyl)lysine. Enzyme N6-(dihydrolipoyl)lysine + NAD+ <=> Enzyme N6-(lipoyl)lysine + NADH + H+ (R07618, EC 1.8.1.4). Catalysed by dihydrolipoyl dehydrogenase: Francci3_3134.
- Alternative to steps 4-5: 2-Oxoglutarate <=> Succinyl-CoA. 2 Reduced ferredoxin + Succinyl-CoA + CO2 + 2 H+ <=> 2 Oxidized ferredoxin + 2-Oxoglutarate + CoA (R01197, EC 1.2.7.11, 1.2.7.3). Catalysed by 2-oxoglutarate/2-oxoacid ferredoxin oxidoreductase subunit alpha: Francci3_0555, Francci3_4474; 2-oxoglutarate/2-oxoacid ferredoxin oxidoreductase subunit beta: Francci3_0554, Francci3_4473.
(7) Succinyl-CoA <=> Succinate. ATP + Succinate + CoA <=> ADP + Orthophosphate + Succinyl-CoA (R00405, EC 6.2.1.5). Catalysed by succinyl-CoA synthetase alpha subunit: Francci3_0652; succinyl-CoA synthetase beta subunit: Francci3_0651.
(8) Succinate <=> Fumarate. Quinone + Succinate <=> Hydroquinone + Fumarate (R02164, EC 1.3.5.1). Catalysed by succinate dehydrogenase flavoprotein subunit: Francci3_0679, Francci3_3466; succinate dehydrogenase iron-sulfur subunit: Francci3_0678, Francci3_3467; succinate dehydrogenase cytochrome b subunit: Francci3_0681, Francci3_3465; succinate dehydrogenase membrane anchor subunit: Francci3_0680.
(9) Fumarate <=> (S)-Malate. (S)-Malate <=> Fumarate + H2O (R01082, EC 4.2.1.2). Catalysed by fumarate hydratase, class II: Francci3_3882.
(10) (S)-Malate <=> Oxaloacetate. (S)-Malate + NAD+ <=> Oxaloacetate + NADH + H+ (R00342, EC 1.1.1.37). Catalysed by malate dehydrogenase: Francci3_3441.

Reaction sequence 2:
(1) beta-D-Glucose 6-phosphate <=> D-Glucono-1,5-lactone 6-phosphate. beta-D-Glucose 6-phosphate + NADP+ <=> D-Glucono-1,5-lactone 6-phosphate + NADPH + H+ (R02736, EC 1.1.1.363, 1.1.1.49). Catalysed by glucose-6-phosphate 1-dehydrogenase: Francci3_1647. Alternatively: beta-D-Glucose 6-phosphate + NAD+ <=> D-Glucono-1,5-lactone 6-phosphate + NADH + H+ (R10907, EC 1.1.1.363). Catalysed by glucose-6-phosphate 1-dehydrogenase: Francci3_1647.
(2) D-Glucono-1,5-lactone 6-phosphate <=> 6-Phospho-D-gluconate. D-Glucono-1,5-lactone 6-phosphate + H2O <=> 6-Phospho-D-gluconate (R02035, EC 3.1.1.31). Catalysed by 6-phosphogluconolactonase: Francci3_1645.
(3) 6-Phospho-D-gluconate <=> D-Ribulose 5-phosphate. 6-Phospho-D-gluconate + NADP+ <=> D-Ribulose 5-phosphate + CO2 + NADPH + H+ (R01528, EC 1.1.1.44). Catalysed by 6-phosphogluconate dehydrogenase: Francci3_0936. Alternatively: 6-Phospho-D-gluconate + NAD+ <=> D-Ribulose 5-phosphate + CO2 + NADH + H+ (R10221, EC 1.1.1.343). Catalysed by 6-phosphogluconate dehydrogenase: Francci3_0936.
(4) D-Ribulose 5-phosphate <=> D-Xylulose 5-phosphate (R01529, EC 5.1.3.1). Catalysed by ribulose-phosphate 3-epimerase: Francci3_1797, Francci3_3188.
(5) From the product of step 3: D-Ribulose 5-phosphate <=> D-Ribose 5-phosphate. D-Ribose 5-phosphate <=> D-Ribulose 5-phosphate (R01056, EC 5.3.1.6). Catalysed by ribose 5-phosphate isomerase B: Francci3_1162.
(6) D-Ribose 5-phosphate + D-Xylulose 5-phosphate <=> Sedoheptulose 7-phosphate + D-Glyceraldehyde 3-phosphate. Sedoheptulose 7-phosphate + D-Glyceraldehyde 3-phosphate <=> D-Ribose 5-phosphate + D-Xylulose 5-phosphate (R01641, EC 2.2.1.1). Catalysed by transketolase: Francci3_1278.
(7) Sedoheptulose 7-phosphate + D-Glyceraldehyde 3-phosphate <=> D-Erythrose 4-phosphate + D-Fructose 6-phosphate (R08575, EC 2.2.1.2). Catalysed by transaldolase: Francci3_1648.
(8) D-Erythrose 4-phosphate + D-Xylulose 5-phosphate <=> D-Fructose 6-phosphate + D-Glyceraldehyde 3-phosphate. D-Fructose 6-phosphate + D-Glyceraldehyde 3-phosphate <=> D-Erythrose 4-phosphate + D-Xylulose 5-phosphate (R01067, EC 2.2.1.1). Catalysed by transketolase: Francci3_1278.
(9) D-Fructose 6-phosphate <=> alpha-D-Glucose 6-phosphate. alpha-D-Glucose 6-phosphate <=> D-Fructose 6-phosphate (R13199, EC 5.3.1.9). Catalysed by glucose-6-phosphate isomerase: Francci3_0045; glucose/mannose-6-phosphate isomerase: Francci3_0753.
(10) alpha-D-Glucose 6-phosphate <=> beta-D-Glucose 6-phosphate (R02739, EC 5.3.1.9). Catalysed by glucose-6-phosphate isomerase: Francci3_0045; glucose/mannose-6-phosphate isomerase: Francci3_0753.

Reaction sequence 3:
(1) Pyruvate <=> (S)-2-Acetolactate. (S)-2-Acetolactate + CO2 <=> 2 Pyruvate (R00226, EC 2.2.1.6). Catalysed by acetolactate synthase I/II/III large subunit: Francci3_3640; acetolactate synthase I/III small subunit: Francci3_3639.
(2) (S)-2-Acetolactate <=> 3-Hydroxy-3-methyl-2-oxobutanoic acid (R05071, EC 1.1.1.86). Catalysed by ketol-acid reductoisomerase: Francci3_3638.
(3) 3-Hydroxy-3-methyl-2-oxobutanoic acid => (R)-2,3-Dihydroxy-3-methylbutanoate. (R)-2,3-Dihydroxy-3-methylbutanoate + NADP+ <=> 3-Hydroxy-3-methyl-2-oxobutanoic acid + NADPH + H+ (R04440, EC 1.1.1.86). Catalysed by ketol-acid reductoisomerase: Francci3_3638.
- Alternative to steps 2-3: (S)-2-Acetolactate => (R)-2,3-Dihydroxy-3-methylbutanoate. (R)-2,3-Dihydroxy-3-methylbutanoate + NADP+ <=> (S)-2-Acetolactate + NADPH + H+ (R04439, EC 1.1.1.86). Catalysed by ketol-acid reductoisomerase: Francci3_3638.
(4) (R)-2,3-Dihydroxy-3-methylbutanoate <=> 3-Methyl-2-oxobutanoic acid. (R)-2,3-Dihydroxy-3-methylbutanoate <=> 3-Methyl-2-oxobutanoic acid + H2O (R04441, EC 4.2.1.9). Catalysed by dihydroxy-acid dehydratase: Francci3_4515.
(5) 3-Methyl-2-oxobutanoic acid <=> L-Valine. L-Valine + 2-Oxoglutarate <=> 3-Methyl-2-oxobutanoic acid + L-Glutamate (R01214, EC 2.6.1.42). Catalysed by branched-chain amino acid aminotransferase: Francci3_3631.
(6) New starting compound: 2-Oxobutanoate <=> (S)-2-Aceto-2-hydroxybutanoate. Pyruvate + 2-Oxobutanoate <=> (S)-2-Aceto-2-hydroxybutanoate + CO2 (R08648, EC 2.2.1.6). Catalysed by acetolactate synthase I/II/III large subunit: Francci3_3640; acetolactate synthase I/III small subunit: Francci3_3639.
(7) (S)-2-Aceto-2-hydroxybutanoate <=> (R)-3-Hydroxy-3-methyl-2-oxopentanoate (R05069, EC 1.1.1.86). Catalysed by ketol-acid reductoisomerase: Francci3_3638.
(8) (R)-3-Hydroxy-3-methyl-2-oxopentanoate => (R)-2,3-Dihydroxy-3-methylpentanoate. (R)-2,3-Dihydroxy-3-methylpentanoate + NADP+ <=> (R)-3-Hydroxy-3-methyl-2-oxopentanoate + NADPH + H+ (R05068, EC 1.1.1.86). Catalysed by ketol-acid reductoisomerase: Francci3_3638.
(9) (R)-2,3-Dihydroxy-3-methylpentanoate <=> (S)-3-Methyl-2-oxopentanoic acid. (R)-2,3-Dihydroxy-3-methylpentanoate <=> (S)-3-Methyl-2-oxopentanoic acid + H2O (R05070, EC 4.2.1.9). Catalysed by dihydroxy-acid dehydratase: Francci3_4515.
(10) (S)-3-Methyl-2-oxopentanoic acid <=> L-Isoleucine. L-Isoleucine + 2-Oxoglutarate <=> (S)-3-Methyl-2-oxopentanoic acid + L-Glutamate (R02199, EC 2.6.1.42). Catalysed by branched-chain amino acid aminotransferase: Francci3_3631.

Reaction sequence 4:
(1) alpha-D-Glucose <=> alpha-D-Glucose 6-phosphate. ATP + alpha-D-Glucose <=> ADP + alpha-D-Glucose 6-phosphate (R01786, EC 2.7.1.2). Catalysed by glucokinase: Francci3_3092, Francci3_3653. Alternatively: Polyphosphate + alpha-D-Glucose <=> Polyphosphate + alpha-D-Glucose 6-phosphate (R02189, EC 2.7.1.63). Catalysed by polyphosphate glucokinase: Francci3_3492.
(2) alpha-D-Glucose 6-phosphate <=> D-Fructose 6-phosphate. Reaction R13199 (Francci3_0045, Francci3_0753), as in step 9 of reaction sequence 2.
(3) D-Fructose 6-phosphate <=> D-Fructose 1,6-bisphosphate. ATP + D-Fructose 6-phosphate <=> ADP + D-Fructose 1,6-bisphosphate (R00756, EC 2.7.1.11). Catalysed by 6-phosphofructokinase 1: Francci3_2843; ATP-dependent phosphofructokinase / diphosphate-dependent phosphofructokinase: Francci3_3085.
(4) D-Fructose 1,6-bisphosphate <=> Glycerone phosphate + D-Glyceraldehyde 3-phosphate (R01068, EC 4.1.2.13). Catalysed by fructose-bisphosphate aldolase, class II: Francci3_4364.
(5) Glycerone phosphate <=> D-Glyceraldehyde 3-phosphate. D-Glyceraldehyde 3-phosphate <=> Glycerone phosphate (R01015, EC 5.3.1.1). Catalysed by triosephosphate isomerase (TIM): Francci3_1639.
(6) D-Glyceraldehyde 3-phosphate <=> 3-Phospho-D-glyceroyl phosphate. D-Glyceraldehyde 3-phosphate + Orthophosphate + NAD+ <=> 3-Phospho-D-glyceroyl phosphate + NADH + H+ (R01061, EC 1.2.1.12). Catalysed by glyceraldehyde 3-phosphate dehydrogenase (phosphorylating): Francci3_1637, Francci3_4022.
(7) 3-Phospho-D-glyceroyl phosphate <=> 3-Phospho-D-glycerate. ATP + 3-Phospho-D-glycerate <=> ADP + 3-Phospho-D-glyceroyl phosphate (R01512, EC 2.7.2.3). Catalysed by phosphoglycerate kinase: Francci3_1638.
(8) 3-Phospho-D-glycerate <=> 2-Phospho-D-glycerate. 2-Phospho-D-glycerate <=> 3-Phospho-D-glycerate (R01518, EC 5.4.2.11). Catalysed by 2,3-bisphosphoglycerate-dependent phosphoglycerate mutase: Francci3_0468; 2,3-bisphosphoglycerate-dependent phosphoglycerate mutase: Francci3_2350.
(9) 2-Phospho-D-glycerate <=> Phosphoenolpyruvate. 2-Phospho-D-glycerate <=> Phosphoenolpyruvate + H2O (R00658, EC 4.2.1.11). Catalysed by enolase 1/2/3: Francci3_3923.
(10) Phosphoenolpyruvate <=> Pyruvate. ATP + Pyruvate <=> ADP + Phosphoenolpyruvate (R00200, EC 2.7.1.40). Catalysed by pyruvate kinase: Francci3_1678.

Reaction sequence 5:
(1) 5-Phospho-alpha-D-ribose 1-diphosphate <=> 1-(5-Phospho-D-ribosyl)-ATP. 1-(5-Phospho-D-ribosyl)-ATP + Diphosphate <=> ATP + 5-Phospho-alpha-D-ribose 1-diphosphate (R01071, EC 2.4.2.17). Catalysed by ATP phosphoribosyltransferase: Francci3_4316.
(2) 1-(5-Phospho-D-ribosyl)-ATP <=> Phosphoribosyl-AMP. 1-(5-Phospho-D-ribosyl)-ATP + H2O <=> Phosphoribosyl-AMP + Diphosphate (R04035, EC 3.6.1.31). Catalysed by phosphoribosyl-ATP pyrophosphohydrolase: Francci3_4317.
(3) Phosphoribosyl-AMP <=> 5-(5-Phospho-D-ribosylaminoformimino)-1-(5-phosphoribosyl)-imidazole-4-carboxamide. Phosphoribosyl-AMP + H2O <=> 5-(5-Phospho-D-ribosylaminoformimino)-1-(5-phosphoribosyl)-imidazole-4-carboxamide (R04037, EC 3.5.4.19). Catalysed by phosphoribosyl-AMP cyclohydrolase: Francci3_3021.
(4) 5-(5-Phospho-D-ribosylaminoformimino)-1-(5-phosphoribosyl)-imidazole-4-carboxamide <=> N-(5'-Phospho-D-1'-ribulosylformimino)-5-amino-1-(5''-phospho-D-ribosyl)-4-imidazolecarboxamide (R04640, EC 5.3.1.16). Catalysed by phosphoribosyl isomerase A: Francci3_3023.
(5) N-(5'-Phospho-D-1'-ribulosylformimino)-5-amino-1-(5''-phospho-D-ribosyl)-4-imidazolecarboxamide <=> D-erythro-1-(Imidazol-4-yl)glycerol 3-phosphate. N-(5'-Phospho-D-1'-ribulosylformimino)-5-amino-1-(5''-phospho-D-ribosyl)-4-imidazolecarboxamide + L-Glutamine <=> D-erythro-1-(Imidazol-4-yl)glycerol 3-phosphate + 1-(5'-Phosphoribosyl)-5-amino-4-imidazolecarboxamide + L-Glutamate (R04558, EC 4.3.2.10). Catalysed by imidazole glycerol-phosphate synthase subunit HisF: Francci3_3022; imidazole glycerol-phosphate synthase subunit HisH: Francci3_3024.
(6) D-erythro-1-(Imidazol-4-yl)glycerol 3-phosphate <=> 3-(Imidazol-4-yl)-2-oxopropyl phosphate. D-erythro-1-(Imidazol-4-yl)glycerol 3-phosphate <=> 3-(Imidazol-4-yl)-2-oxopropyl phosphate + H2O (R03457, EC 4.2.1.19). Catalysed by imidazoleglycerol-phosphate dehydratase: Francci3_3025.
(7) 3-(Imidazol-4-yl)-2-oxopropyl phosphate <=> L-Histidinol phosphate. L-Histidinol phosphate + 2-Oxoglutarate <=> 3-(Imidazol-4-yl)-2-oxopropyl phosphate + L-Glutamate (R03243, EC 2.6.1.9). Catalysed by histidinol-phosphate aminotransferase: Francci3_1862, Francci3_3026.
(8) L-Histidinol phosphate <=> L-Histidinol. L-Histidinol phosphate + H2O <=> L-Histidinol + Orthophosphate (R03013, EC 3.1.3.15). Catalysed by histidinol-phosphatase: Francci3_3773.
(9) L-Histidinol <=> L-Histidinal. L-Histidinol + NAD+ <=> L-Histidinal + NADH + H+ (R03012, EC 1.1.1.23). Catalysed by histidinol dehydrogenase: Francci3_3027.
(10) L-Histidinal <=> L-Histidine. L-Histidinal + H2O + NAD+ <=> L-Histidine + NADH + H+ (R01163, EC 1.1.1.23). Catalysed by histidinol dehydrogenase: Francci3_3027.

Reaction sequence 6:
(1) L-Aspartate <=> 4-Phospho-L-aspartate. ATP + L-Aspartate <=> ADP + 4-Phospho-L-aspartate (R00480, EC 2.7.2.4). Catalysed by aspartate kinase: Francci3_0262, Francci3_2071.
(2) 4-Phospho-L-aspartate <=> L-Aspartate 4-semialdehyde. L-Aspartate 4-semialdehyde + Orthophosphate + NADP+ <=> 4-Phospho-L-aspartate + NADPH + H+ (R02291, EC 1.2.1.11). Catalysed by aspartate-semialdehyde dehydrogenase: Francci3_0261.
(3) L-Aspartate 4-semialdehyde <=> (2S,4S)-4-Hydroxy-2,3,4,5-tetrahydrodipicolinate. L-Aspartate 4-semialdehyde + Pyruvate <=> (2S,4S)-4-Hydroxy-2,3,4,5-tetrahydrodipicolinate + H2O (R10147, EC 4.3.3.7). Catalysed by 4-hydroxy-tetrahydrodipicolinate synthase: Francci3_3544.
(4) (2S,4S)-4-Hydroxy-2,3,4,5-tetrahydrodipicolinate <=> 2,3,4,5-Tetrahydrodipicolinate. 2,3,4,5-Tetrahydrodipicolinate + NAD+ + H2O <=> (2S,4S)-4-Hydroxy-2,3,4,5-tetrahydrodipicolinate + NADH + H+ (R04198, EC 1.17.1.8). Catalysed by 4-hydroxy-tetrahydrodipicolinate reductase: Francci3_3553. Alternatively: 2,3,4,5-Tetrahydrodipicolinate + NADP+ + H2O <=> (2S,4S)-4-Hydroxy-2,3,4,5-tetrahydrodipicolinate + NADPH + H+ (R04199, EC 1.17.1.8). Catalysed by 4-hydroxy-tetrahydrodipicolinate reductase: Francci3_3553.
(5) 2,3,4,5-Tetrahydrodipicolinate <=> N-Succinyl-2-L-amino-6-oxoheptanedioate. Succinyl-CoA + 2,3,4,5-Tetrahydrodipicolinate + H2O <=> CoA + N-Succinyl-2-L-amino-6-oxoheptanedioate (R04365, EC 2.3.1.117). Catalysed by 2,3,4,5-tetrahydropyridine-2,6-dicarboxylate N-succinyltransferase: Francci3_3856.
(6) N-Succinyl-2-L-amino-6-oxoheptanedioate <=> N-Succinyl-LL-2,6-diaminoheptanedioate. N-Succinyl-LL-2,6-diaminoheptanedioate + 2-Oxoglutarate <=> N-Succinyl-2-L-amino-6-oxoheptanedioate + L-Glutamate (R04475, EC 2.6.1.17). Catalysed by acetylornithine/N-succinyldiaminopimelate aminotransferase: Francci3_3172.
(7) N-Succinyl-LL-2,6-diaminoheptanedioate <=> LL-2,6-Diaminoheptanedioate. N-Succinyl-LL-2,6-diaminoheptanedioate + H2O <=> Succinate + LL-2,6-Diaminoheptanedioate (R02734, EC 3.5.1.18). Catalysed by succinyl-diaminopimelate desuccinylase: Francci3_3855.
(8) LL-2,6-Diaminoheptanedioate <=> meso-2,6-Diaminoheptanedioate (R02735, EC 5.1.1.7). Catalysed by diaminopimelate epimerase: Francci3_3514.
(9) meso-2,6-Diaminoheptanedioate <=> L-Lysine. meso-2,6-Diaminoheptanedioate <=> L-Lysine + CO2 (R00451, EC 4.1.1.20). Catalysed by diaminopimelate decarboxylase: Francci3_3726.

Reaction sequence 7:
(1) Cob(II)yrinate a,c diamide <=> Adenosyl cobyrinate a,c diamide. 2 ATP + 2 Cob(II)yrinate a,c diamide + [Reduced NADPH---hemoprotein reductase] <=> 2 Triphosphate + 2 Adenosyl cobyrinate a,c diamide + [Oxidized NADPH---hemoprotein reductase] (R12184, EC 2.5.1.17). Catalysed by cob(I)alamin adenosyltransferase: Francci3_3704; cob(I)alamin adenosyltransferase: Francci3_2298.
(2) Adenosyl cobyrinate a,c diamide <=> Adenosyl cobyrinate hexaamide. Adenosyl cobyrinate a,c diamide + 4 L-Glutamine + 4 ATP + 4 H2O <=> Adenosyl cobyrinate hexaamide + 4 L-Glutamate + 4 Orthophosphate + 4 ADP (R05225, EC 6.3.5.10). Catalysed by adenosylcobyric acid synthase: Francci3_2603.
(3) Adenosyl cobyrinate hexaamide <=> Adenosyl cobinamide. ATP + Adenosyl cobyrinate hexaamide + (R)-1-Aminopropan-2-ol <=> ADP + Orthophosphate + Adenosyl cobinamide (R07302, EC 6.3.1.10). Catalysed by adenosylcobinamide-phosphate synthase: Francci3_2604.
(4) Adenosyl cobinamide <=> Adenosyl cobinamide phosphate. Adenosyl cobinamide + ATP <=> Adenosyl cobinamide phosphate + ADP (R05221, EC 2.7.1.156). Catalysed by adenosylcobinamide kinase / adenosylcobinamide-phosphate guanylyltransferase: Francci3_3129. Alternatively: Adenosyl cobinamide + GTP <=> Adenosyl cobinamide phosphate + GDP (R06558, EC 2.7.1.156). Catalysed by adenosylcobinamide kinase / adenosylcobinamide-phosphate guanylyltransferase: Francci3_3129.
- Alternative to steps 3-4: Adenosyl cobyrinate hexaamide <=> Adenosyl cobinamide phosphate. Adenosyl cobyrinate hexaamide + D-1-Aminopropan-2-ol O-phosphate + ATP <=> Adenosyl cobinamide phosphate + ADP + Orthophosphate (R06529, EC 6.3.1.10). Catalysed by adenosylcobinamide-phosphate synthase: Francci3_2604.
(5) Adenosyl cobinamide phosphate <=> Adenosine-GDP-cobinamide. Adenosyl cobinamide phosphate + GTP <=> Adenosine-GDP-cobinamide + Diphosphate (R05222, EC 2.7.7.62). Catalysed by adenosylcobinamide kinase / adenosylcobinamide-phosphate guanylyltransferase: Francci3_3129.
(6) New starting compound: Dimethylbenzimidazole <=> N1-(5-Phospho-alpha-D-ribosyl)-5,6-dimethylbenzimidazole. Nicotinate D-ribonucleotide + Dimethylbenzimidazole <=> Nicotinate + N1-(5-Phospho-alpha-D-ribosyl)-5,6-dimethylbenzimidazole + H+ (R04148, EC 2.4.2.21). Catalysed by nicotinate-nucleotide--dimethylbenzimidazole phosphoribosyltransferase: Francci3_3130.
(7) N1-(5-Phospho-alpha-D-ribosyl)-5,6-dimethylbenzimidazole <=> alpha-Ribazole. N1-(5-Phospho-alpha-D-ribosyl)-5,6-dimethylbenzimidazole + H2O <=> alpha-Ribazole + Orthophosphate (R04594, EC 3.1.3.73). Catalysed by ribonuclease H / adenosylcobalamin/alpha-ribazole phosphatase: Francci3_1438.
(8) Adenosine-GDP-cobinamide + alpha-Ribazole <=> Cobamide coenzyme. Cobamide coenzyme + GMP <=> Adenosine-GDP-cobinamide + alpha-Ribazole (R05223, EC 2.7.8.26). Catalysed by adenosylcobinamide-GDP ribazoletransferase: Francci3_3131.

Reaction sequence 8:
(1) Oxaloacetate <=> Phosphoenolpyruvate. GTP + Oxaloacetate <=> GDP + Phosphoenolpyruvate + CO2 (R00431, EC 4.1.1.32). Catalysed by phosphoenolpyruvate carboxykinase (GTP): Francci3_3897. Alternatively: ITP + Oxaloacetate <=> IDP + Phosphoenolpyruvate + CO2 (R00726, EC 4.1.1.32). Catalysed by phosphoenolpyruvate carboxykinase (GTP): Francci3_3897.
(2) Phosphoenolpyruvate <=> 2-Phospho-D-glycerate. Reaction R00658 (Francci3_3923), as in step 9 of reaction sequence 4.
(3) 2-Phospho-D-glycerate <=> 3-Phospho-D-glycerate. Reaction R01518 (Francci3_0468, Francci3_2350), as in step 8 of reaction sequence 4.
(4) 3-Phospho-D-glycerate <=> 3-Phospho-D-glyceroyl phosphate. Reaction R01512 (Francci3_1638), as in step 7 of reaction sequence 4.
(5) 3-Phospho-D-glyceroyl phosphate <=> D-Glyceraldehyde 3-phosphate. Reaction R01061 (Francci3_1637, Francci3_4022), as in step 6 of reaction sequence 4.
(6) D-Glyceraldehyde 3-phosphate <=> Glycerone phosphate. Reaction R01015 (Francci3_1639), as in step 5 of reaction sequence 4.
(7) Glycerone phosphate + D-Glyceraldehyde 3-phosphate <=> D-Fructose 1,6-bisphosphate. Reaction R01068 (Francci3_4364), as in step 4 of reaction sequence 4.
(8) D-Fructose 1,6-bisphosphate <=> D-Fructose 6-phosphate. D-Fructose 1,6-bisphosphate + H2O <=> D-Fructose 6-phosphate + Orthophosphate (R00762, EC 3.1.3.11). Catalysed by fructose-1,6-bisphosphatase II: Francci3_3876.

Reaction sequence 9:
(1) D-Glyceraldehyde 3-phosphate + Pyruvate <=> 1-Deoxy-D-xylulose 5-phosphate. Pyruvate + D-Glyceraldehyde 3-phosphate <=> 1-Deoxy-D-xylulose 5-phosphate + CO2 (R05636, EC 2.2.1.7). Catalysed by 1-deoxy-D-xylulose-5-phosphate synthase: Francci3_1326.
(2) 1-Deoxy-D-xylulose 5-phosphate <=> 2-C-Methyl-D-erythritol 4-phosphate. 2-C-Methyl-D-erythritol 4-phosphate + NADP+ <=> 1-Deoxy-D-xylulose 5-phosphate + NADPH + H+ (R05688, EC 1.1.1.267). Catalysed by 1-deoxy-D-xylulose-5-phosphate reductoisomerase: Francci3_3575.
(3) 2-C-Methyl-D-erythritol 4-phosphate <=> 4-(Cytidine 5'-diphospho)-2-C-methyl-D-erythritol. 2-C-Methyl-D-erythritol 4-phosphate + CTP <=> 4-(Cytidine 5'-diphospho)-2-C-methyl-D-erythritol + Diphosphate (R05633, EC 2.7.7.60). Catalysed by 2-C-methyl-D-erythritol 4-phosphate cytidylyltransferase: Francci3_3932, Francci3_4254.
(4) 4-(Cytidine 5'-diphospho)-2-C-methyl-D-erythritol <=> 2-Phospho-4-(cytidine 5'-diphospho)-2-C-methyl-D-erythritol. 4-(Cytidine 5'-diphospho)-2-C-methyl-D-erythritol + ATP <=> 2-Phospho-4-(cytidine 5'-diphospho)-2-C-methyl-D-erythritol + ADP (R05634, EC 2.7.1.148). Catalysed by 4-diphosphocytidyl-2-C-methyl-D-erythritol kinase: Francci3_3958.
(5) 2-Phospho-4-(cytidine 5'-diphospho)-2-C-methyl-D-erythritol <=> 2-C-Methyl-D-erythritol 2,4-cyclodiphosphate. 2-Phospho-4-(cytidine 5'-diphospho)-2-C-methyl-D-erythritol <=> 2-C-Methyl-D-erythritol 2,4-cyclodiphosphate + CMP (R05637, EC 4.6.1.12). Catalysed by 2-C-methyl-D-erythritol 2,4-cyclodiphosphate synthase: Francci3_4253.
(6) 2-C-Methyl-D-erythritol 2,4-cyclodiphosphate <=> 1-Hydroxy-2-methyl-2-butenyl 4-diphosphate. 2-C-Methyl-D-erythritol 2,4-cyclodiphosphate + 2 Reduced ferredoxin <=> 1-Hydroxy-2-methyl-2-butenyl 4-diphosphate + H2O + 2 Oxidized ferredoxin (R08689, EC 1.17.7.1). Catalysed by (E)-4-hydroxy-3-methylbut-2-enyl-diphosphate synthase: Francci3_3573. Alternatively: 1-Hydroxy-2-methyl-2-butenyl 4-diphosphate + H2O + Oxidized flavodoxin <=> 2-C-Methyl-D-erythritol 2,4-cyclodiphosphate + Reduced flavodoxin (R10859, EC 1.17.7.3). Catalysed by (E)-4-hydroxy-3-methylbut-2-enyl-diphosphate synthase: Francci3_3573.
(7) 1-Hydroxy-2-methyl-2-butenyl 4-diphosphate <=> Isopentenyl diphosphate. 1-Hydroxy-2-methyl-2-butenyl 4-diphosphate + 2 Reduced ferredoxin + 2 H+ <=> Isopentenyl diphosphate + 2 Oxidized ferredoxin + H2O (R05884, EC 1.17.7.4). Catalysed by 4-hydroxy-3-methylbut-2-en-1-yl diphosphate reductase: Francci3_0824, Francci3_3881.
(8) Isopentenyl diphosphate <=> Dimethylallyl diphosphate (R01123, EC 5.3.3.2). Catalysed by isopentenyl-diphosphate Delta-isomerase: Francci3_4188.

Reaction sequence 10 (genes listed for only part of it):
(1) Malonyl-CoA <=> 3,5,7,9,11,13,15-Heptaoxo-hexadecanoyl-[acp]. 8 Malonyl-CoA + Acyl-carrier protein <=> 3,5,7,9,11,13,15-Heptaoxo-hexadecanoyl-[acp] + 8 CO2 + 8 CoA (R09258, EC 2.3.1.-). Catalysed by minimal PKS ketosynthase (KS/KS alpha): Francci3_4101; minimal PKS chain-length factor (CLF/KS beta): Francci3_4100, Francci3_4148; minimal PKS acyl carrier protein: Francci3_4099, Francci3_4147.
(2) 3,5,7,9,11,13,15-Heptaoxo-hexadecanoyl-[acp] <=> 7,9,12-Octaketide intermediate 1 (R09259). Catalysed by minimal PKS ketosynthase (KS/KS alpha): Francci3_4101; minimal PKS chain-length factor (CLF/KS beta): Francci3_4100, Francci3_4148; minimal PKS acyl carrier protein: Francci3_4099, Francci3_4147.
(3) 7,9,12-Octaketide intermediate 1 <=> 7,9,12-Octaketide intermediate 2. 7,9,12-Octaketide intermediate 1 + NADPH + H+ <=> 7,9,12-Octaketide intermediate 2 + NADP+ (R09262, EC 1.1.1.-). Catalysed by ketoreductase: Francci3_4103, Francci3_4144, Francci3_4146.
(4) 7,9,12-Octaketide intermediate 2 <=> 7,9,12-Octaketide intermediate 3. 7,9,12-Octaketide intermediate 2 <=> 7,9,12-Octaketide intermediate 3 + 2 H2O (R09265, EC 4.2.1.-). Catalysed by aromatase: Francci3_4098, Francci3_4143, Francci3_4151.
(5) 7,9,12-Octaketide intermediate 3 <=> Octaketide bicyclic intermediate. 7,9,12-Octaketide intermediate 3 <=> Octaketide bicyclic intermediate + H2O (R09305, EC 4.-.-.-). Catalysed by cyclase: Francci3_4097.
(6) From the substrate of step 1: Malonamoyl-[acyl-carrier protein] + Malonyl-CoA <=> 18-Carbamoyl-3,5,7,9,11,13,15,17-octaoxooctadecanoyl-[acp]. Malonamoyl-[acyl-carrier protein] + 8 Malonyl-CoA <=> 18-Carbamoyl-3,5,7,9,11,13,15,17-octaoxooctadecanoyl-[acp] + 8 CO2 + 8 CoA (R11516, EC 2.3.1.260). Catalysed by minimal PKS ketosynthase (KS/KS alpha): Francci3_4101; minimal PKS chain-length factor (CLF/KS beta): Francci3_4100, Francci3_4148; minimal PKS acyl carrier protein: Francci3_4099, Francci3_4147.
(7) 18-Carbamoyl-3,5,7,9,11,13,15,17-octaoxooctadecanoyl-[acp] <=> C-9 Reduced nonaketamide. 18-Carbamoyl-3,5,7,9,11,13,15,17-octaoxooctadecanoyl-[acp] + NADPH + H+ <=> C-9 Reduced nonaketamide + NADP+ (R06642, EC 1.1.1.-). Catalysed by ketoreductase: Francci3_4103, Francci3_4144, Francci3_4146.
(8) C-9 Reduced nonaketamide <=> Nonaketamide monocyclic intermediate. Reaction R09187. No gene is listed for this step.
(9) Nonaketamide monocyclic intermediate <=> Nonaketamide tricyclic intermediate. Reaction R09188. No gene is listed for this step.
(10) From the substrate of step 6: Malonyl-CoA <=> 3,5,7,9,11,13,15,17,19-Nonaoxo-eicosanoyl-[acp]. 10 Malonyl-CoA + Acyl-carrier protein <=> 3,5,7,9,11,13,15,17,19-Nonaoxo-eicosanoyl-[acp] + 10 CO2 + 10 CoA (R06643, EC 2.3.1.235, 2.3.1.-). Catalysed by minimal PKS ketosynthase (KS/KS alpha): Francci3_4101; minimal PKS chain-length factor (CLF/KS beta): Francci3_4100, Francci3_4148; minimal PKS acyl carrier protein: Francci3_4099, Francci3_4147.
(11) 3,5,7,9,11,13,15,17,19-Nonaoxo-eicosanoyl-[acp] <=> 7,9,12-Decaketide intermediate 1. Reaction R09260. No gene is listed for this step.
(12) 7,9,12-Decaketide intermediate 1 <=> 7,9,12-Decaketide intermediate 2. 7,9,12-Decaketide intermediate 1 + NADPH + H+ <=> 7,9,12-Decaketide intermediate 2 + NADP+ (R09263, EC 1.1.1.-). Catalysed by ketoreductase: Francci3_4103, Francci3_4144, Francci3_4146.
(13) 7,9,12-Decaketide intermediate 2 <=> 7,9,12-Decaketide intermediate 3. Reaction R09266. No gene is listed for this step.
(14) 7,9,12-Decaketide intermediate 3 <=> Deoxynogalonate. Reaction R09325. No gene is listed for this step.
(15) From the product of step 10: 3,5,7,9,11,13,15,17,19-Nonaoxo-eicosanoyl-[acp] <=> 7,12-Decaketide intermediate 1. Reaction R09268. No gene is listed for this step.
(16) 7,12-Decaketide intermediate 1 <=> Decaketide tricyclic intermediate. Reaction R09350. No gene is listed for this step.
(17) From the product of step 10: 3,5,7,9,11,13,15,17,19-Nonaoxo-eicosanoyl-[acp] <=> 9,14-Decaketide intermediate 1. Reaction R09269. No gene is listed for this step.

Reaction sequence 11:
(1) GTP <=> Formamidopyrimidine nucleoside triphosphate. GTP + H2O <=> Formamidopyrimidine nucleoside triphosphate (R00428, EC 3.5.4.16). Catalysed by GTP cyclohydrolase IA: Francci3_1748, Francci3_4315.
(2) Formamidopyrimidine nucleoside triphosphate <=> 2,5-Diaminopyrimidine nucleoside triphosphate. Formamidopyrimidine nucleoside triphosphate + H2O <=> 2,5-Diaminopyrimidine nucleoside triphosphate + Formate (R05046, EC 3.5.4.16). Catalysed by GTP cyclohydrolase IA: Francci3_1748, Francci3_4315.
(3) 2,5-Diaminopyrimidine nucleoside triphosphate <=> 2,5-Diamino-6-(5'-triphosphoryl-3',4'-trihydroxy-2'-oxopentyl)-amino-4-oxopyrimidine (R05048, EC 3.5.4.16). Catalysed by GTP cyclohydrolase IA: Francci3_1748, Francci3_4315.
(4) 2,5-Diamino-6-(5'-triphosphoryl-3',4'-trihydroxy-2'-oxopentyl)-amino-4-oxopyrimidine <=> 7,8-Dihydroneopterin 3'-triphosphate. 7,8-Dihydroneopterin 3'-triphosphate + H2O <=> 2,5-Diamino-6-(5'-triphosphoryl-3',4'-trihydroxy-2'-oxopentyl)-amino-4-oxopyrimidine (R04639, EC 3.5.4.16). Catalysed by GTP cyclohydrolase IA: Francci3_1748, Francci3_4315.
(5) 7,8-Dihydroneopterin 3'-triphosphate <=> 6-Carboxy-5,6,7,8-tetrahydropterin. 7,8-Dihydroneopterin 3'-triphosphate + H2O <=> 6-Carboxy-5,6,7,8-tetrahydropterin + Acetaldehyde + Triphosphate (R09959, EC 4.1.2.50). Catalysed by 6-pyruvoyltetrahydropterin/6-carboxytetrahydropterin synthase: Francci3_1755, Francci3_3381.
(6) 6-Carboxy-5,6,7,8-tetrahydropterin <=> 7-Carboxy-7-carbaguanine. 6-Carboxy-5,6,7,8-tetrahydropterin <=> 7-Carboxy-7-carbaguanine + Ammonia (R10002, EC 4.3.99.3). Catalysed by 7-carboxy-7-deazaguanine synthase: Francci3_1753, Francci3_3380.
(7) 7-Carboxy-7-carbaguanine <=> 7-Cyano-7-carbaguanine. 2 ATP + Ammonia + 7-Carboxy-7-carbaguanine <=> 2 AMP + 2 Diphosphate + 7-Cyano-7-carbaguanine (R09978, EC 6.3.4.20). Catalysed by 7-cyano-7-deazaguanine synthase: Francci3_3379.
(8) 7-Cyano-7-carbaguanine <=> 7-Aminomethyl-7-carbaguanine. 7-Aminomethyl-7-carbaguanine + 2 NADP+ <=> 7-Cyano-7-carbaguanine + 2 NADPH + 2 H+ (R07605, EC 1.7.1.13). Catalysed by 7-cyano-7-deazaguanine reductase: Francci3_3383.

Reaction sequence 12:
(1) L-Aspartate <=> 4-Phospho-L-aspartate. Reaction R00480 (Francci3_0262, Francci3_2071), as in step 1 of reaction sequence 6.
(2) 4-Phospho-L-aspartate <=> L-Aspartate 4-semialdehyde. Reaction R02291 (Francci3_0261), as in step 2 of reaction sequence 6.
(3) L-Aspartate 4-semialdehyde <=> L-Homoserine. L-Homoserine + NAD+ <=> L-Aspartate 4-semialdehyde + NADH + H+ (R01773, EC 1.1.1.3). Catalysed by homoserine dehydrogenase: Francci3_3725. Alternatively: L-Homoserine + NADP+ <=> L-Aspartate 4-semialdehyde + NADPH + H+ (R01775, EC 1.1.1.3). Catalysed by homoserine dehydrogenase: Francci3_3725.
(4) L-Homoserine <=> O-Phospho-L-homoserine. ATP + L-Homoserine <=> ADP + O-Phospho-L-homoserine (R01771, EC 2.7.1.39). Catalysed by homoserine kinase: Francci3_3723.

This pathway is Metabolic pathways - Frankia casuarinae.
KEGG pathway fra01100
Class: Pathway map
